Organism: Mus musculus
Category: Metabolic

Reactions
1. NADH + Dihydroxyacetone phosphate + Hydrogen Ion => NAD + Glycerol 3-phosphate; catalyst: Glycerol-3-phosphate dehydrogenase [NAD(+)], cytoplasmic (Gpd1)
2. Anteisoheneicosanoyl-CoA + Glycerol 3-phosphate => Coenzyme A + LPA(a-21:0/0:0); catalyst: Glycerol-3-phosphate acyltransferase 1, mitochondrial (Gpam)
3. Transport: LPA(a-21:0/0:0) [Mitochondrial Outer Membrane] => LPA(a-21:0/0:0) [Endoplasmic Reticulum Membrane]
4. Isododecanoyl-CoA + LPA(a-21:0/0:0) => Coenzyme A + PA(a-21:0/i-12:0); catalyst: 1-acyl-sn-glycerol-3-phosphate acyltransferase beta (Agpat2)
5. Water + PA(a-21:0/i-12:0) => DG(a-21:0/i-12:0/0:0) + Phosphate; catalyst: Phosphatidate phosphatase LPIN1 (Lpin1)
6. DG(a-21:0/i-12:0/0:0) + Isotridecanoyl-CoA => Coenzyme A + TG(a-21:0/i-12:0/i-13:0); catalyst: Diacylglycerol O-acyltransferase 1 (Dgat1)

Linked pathways
Glycolysis via Dihydroxyacetone phosphate

Proteins
Diacylglycerol O-acyltransferase 1 (Dgat1, Q9Z2A7); Glycerol-3-phosphate acyltransferase 1, mitochondrial (Gpam, Q61586); Phosphatidate phosphatase LPIN1 (Lpin1, Q91ZP3); 1-acyl-sn-glycerol-3-phosphate acyltransferase beta (Agpat2, Q8K3K7); Glycerol-3-phosphate dehydrogenase [NAD(+)], cytoplasmic (Gpd1, P13707)

Metabolites
Anteisoheneicosanoyl-CoA; Coenzyme A; DG(a-21:0/i-12:0/0:0); Dihydroxyacetone phosphate; Glycerol 3-phosphate; Hydrogen Ion; Isododecanoyl-CoA; Isotridecanoyl-CoA; LPA(a-21:0/0:0); NAD; NADH; PA(a-21:0/i-12:0); Phosphate; TG(a-21:0/i-12:0/i-13:0); Water

Description
A triglyceride (TG, triacylglycerol, TAG, or triacylglyceride) is an ester derived from glycerol and three fatty acids. Triglycerides are the main constituents of body fat in humans and other animals, as well as vegetable fat. They are also present in the blood to enable the bidirectional transference of adipose fat and blood glucose from the liver, and are a major component of human skin oils (Wikipedia). De novo biosynthesis of triglycerides is also known as the phosphatidic acid pathway, and it is mainly associated with the liver and adipose tissue. All membrane-localized enzymes are coloured dark green in the image. First, dihydroxyacetone phosphate (or glycerone phosphate) from glycolysis is used by the cytosolic enzyme glycerol-3-phosphate dehydrogenase [NAD(+)] to synthesize sn-glycerol 3-phosphate. Second, the mitochondrial outer membrane enzyme glycerol-3-phosphate acyltransferase esterifies an acyl-group to the sn-1 position of sn-glycerol 3-phosphate to form 1-acyl-sn-glycerol 3-phosphate (lysophosphatidic acid or LPA). The next three steps are localized to the endoplasmic reticulum membrane. The enzyme 1-acyl-sn-glycerol-3-phosphate acyltransferase converts LPA into phosphatidic acid (1,2-diacyl-sn-glycerol 3-phosphate) by esterifying an acyl-group to the sn-2 position of the glycerol backbone. Next, magnesium-dependent phosphatidate phosphatase catalyzes the conversion of phosphatidic acid into diacylglycerol. Last, the enzyme diacylglycerol O-acyltransferase synthesizes triacylglycerol from diacylglycerol and a fatty acyl-CoA.

Pathway: De Novo Triacylglycerol Biosynthesis TG(a-21:0/i-12:0/i-13:0) (SMP0103277, PW104317)